SRR9220424.asm1 (Gibbons-Lab/2021_microbiome_course_data): Nucleotides and nucleic acids
Organism: an organism or community that the file does not name
3 reactions and 2 genes.
The model file names no subsystems; reactions are grouped by the subsystem or pathway that their identifiers have in BiGG, VMH, KEGG or MetaCyc, so a group may be only a fragment of its pathway.

reaction | equation | compartment | EC | gene rule | PMID
PRFGS_1: Phosphoribosylformylglycinamidine synthase | ATP + N2-Formyl-N1-(5-phospho-D-ribosyl)glycinamide + L-Glutamine + H2O → ADP + 2-(Formamido)-N1-(5-phospho-D-ribosyl)acetamidine + L-Glutamate + 2 H+ + Phosphate | cytosol | 6.3.5.3 | k79_167_10 | -
PRAIS_1: Phosphoribosylaminoimidazole synthetase | ATP + 2-(Formamido)-N1-(5-phospho-D-ribosyl)acetamidine → ADP + 5-amino-1-(5-phospho-D-ribosyl)imidazole + H+ + Phosphate | cytosol | 6.3.3.1 | k79_114_12 | -
URIC: Uricase | 2 H2O + O2 + Urate → Allantoin + CO2 + Hydrogen peroxide | cytosol | 1.7.3.3 | - | -